Starch and sucrose metabolism in an organism or community that the file does not name
Subsystem of iNS937 (AdrianoSilva19/Lipid_GEM), a genome-scale metabolic model of an organism or community that the file does not name. It holds 11 reactions and 11 genes.

reaction | equation | compartment | EC | gene rule | PMID
ABFPT: ATP:D-fructose 6-phosphotransferase | ATP + beta-D-fructose → ADP + beta-D-Fructose 6-phosphate + H+ | cytoplasm | 2.7.1.1, 2.7.1.4 | NSV4U004951.m.22280 or evm.model.NODE_21776_length_102605_cov_24.467833.12 | -
ABFPTh: ATP:D-fructose 6-phosphotransferase, chloroplast | ATP + beta-D-fructose → ADP + beta-D-Fructose 6-phosphate + H+ | H | 2.7.1.1, 2.7.1.4 | NSV4U004951.m.22280 or evm.model.NODE_21776_length_102605_cov_24.467833.12 | -
UG6PGTn: UDPglucose:D-glucose-6-phosphate 1-alpha-D-glucosyltransferase, nucleus | alpha-D-glucose 6 phosphate + UDP-glucose → H+ + alpha,alpha'-Trehalose 6-phosphate + UDP | nucleus | 2.4.1.15 | evm.model.NODE_2178_length_28916_cov_33.209885.1 | -
UG1PUT: UTP---glucose-1-phosphate uridylyltransferase | D-Glucose 1-phosphate + H+ + UTP → Diphosphate + UDP-glucose | cytoplasm | - | evm.model.NODE_5504_length_161644_cov_33.203144.37 | -
UG6PGT: UDPglucose:D-glucose-6-phosphate 1-alpha-D-glucosyltransferase | alpha-D-glucose 6 phosphate + UDP-glucose → H+ + alpha,alpha'-Trehalose 6-phosphate + UDP | cytoplasm | 2.4.1.15 | evm.model.NODE_2178_length_28916_cov_33.209885.1 | -
THP: trehalose-phosphatase | H2O + alpha,alpha'-Trehalose 6-phosphate → Phosphate + Trehalose | cytoplasm | - | evm.model.NODE_9029_length_32079_cov_42.798809.5 or evm.model.NODE_2178_length_28916_cov_33.209885.1 | -
AATHA: alpha,alpha-trehalase (glc-A) | H2O + Trehalose → 2 alpha-D-glucose | cytoplasm | 3.2.1.20, 3.2.1.28 | evm.model.NODE_20146_length_133724_cov_25.910383.9 or evm.model.NODE_20146_length_133724_cov_25.910383.15 | -
AATHB: alpha,alpha-trehalase (glc-B) | H2O + Trehalose → 2 beta-D-glucose | cytoplasm | 3.2.1.28 | evm.model.NODE_20146_length_133724_cov_25.910383.9 or evm.model.NODE_20146_length_133724_cov_25.910383.15 | -
UGDH: UDP-glucose 6-dehydrogenase | H2O + 2 NAD+ + UDP-glucose → 3 H+ + 2 NADH + UDP-D-glucuronate | cytoplasm | - | evm.model.NODE_15061_length_171711_cov_31.321459.4 | -
UGDC: UDP-glucuronate decarboxylase | H+ + UDP-D-glucuronate → CO2 + UDP-D-xylose | cytoplasm | - | evm.model.NODE_2082_length_84249_cov_40.433144.23 | -
UGE: UDP-glucuronate 4-epimerase | UDP-D-glucuronate ⇌ UDP-D-galacturonate | cytoplasm | 5.1.3.6 | evm.model.NODE_862_length_7278_cov_28.338417.1 or evm.model.NODE_353_length_10161_cov_35.086704.2 | -